glycogen biosynthesis I (from ADP-D-Glucose) in an organism or community that the file does not name
Subsystem of output_pathwaytools_HS (PaulineGHG/aucomana), a genome-scale metabolic model of an organism or community that the file does not name. It holds 4 reactions and 4 genes.

1. glucose-1-phosphate adenylyltransferase
   H+ + ATP + α-D-glucopyranose 1-phosphate => ADP-α-D-glucose + diphosphate  (cytosol)
   Genes: EcHS_A3630

2. starch synthase
   ADP-α-D-glucose + a (1→4)-α-D-glucan <=> ADP + a (1→4)-α-D-glucan  (cytosol)
   Genes: EcHS_A3629

3. 1,4-alpha-glucan branching enzyme
   a (1→4)-α-D-glucan => a glycogen  (cytosol)
   Genes: EcHS_A3632

4. phosphoglucomutase, alpha-D-glucose phosphate-specific
   α-D-glucopyranose 1-phosphate <=> D-glucopyranose 6-phosphate  (cytosol)
   Genes: EcHS_A0735